Transport, extracellular in Hungatella hathewayi DSM 13479
Subsystem of EMBL GEMs Hungatella hathewayi DSM 13479, a genome-scale metabolic model of Hungatella hathewayi DSM 13479. It holds 32 reactions and 16 genes.
The model file names no subsystems; reactions are grouped by the subsystem or pathway that their identifiers have in BiGG, VMH, KEGG or MetaCyc, so a group may be only a fragment of its pathway.

- Acetaldehyde [extracellular space] ⇌ Acetaldehyde [cytosol]. Acetaldehyde reversible transport, spontaneous (no gene).
- 2-Oxoglutarate [extracellular space] + H+ [extracellular space] ⇌ 2-Oxoglutarate [cytosol] + H+ [cytosol]. 2 oxoglutarate reversible transport via symport, encoded by NQ487_RS28670 [WP_006771261_1].
- L-Alanine [extracellular space] + H+ [extracellular space] ⇌ L-Alanine [cytosol] + H+ [cytosol]. L alanine reversible transport via proton symport, encoded by NQ487_RS27200 [WP_006771707_1] or WP_006775346.1.
- L-Alanine [extracellular space] + Sodium [extracellular space] → L-Alanine [cytosol] + Sodium [cytosol]. Alanine-Sodium symporter, encoded by NQ487_RS27200 [WP_006771707_1].
- D Arabinose [extracellular space] ⇌ D Arabinose [cytosol]. D arabinose reversible transport, no gene assigned.
- L-Arginine [extracellular space] ⇌ L-Arginine [cytosol]. ARGtiDF, encoded by NQ487_RS30315 [WP_006773316_1].
- 1,5-Diaminopentane [cytosol] + H+ [extracellular space] + L-Lysine [extracellular space] → H+ [cytosol] + L-Lysine [cytosol] + 1,5-Diaminopentane [extracellular space]. Lysine/Cadaverine antiporter, no gene assigned.
- L-Lysine [extracellular space] ⇌ L-Lysine [cytosol]. LYStiDF, encoded by NQ487_RS30315 [WP_006773316_1].
- Choline [extracellular space] + H+ [extracellular space] ⇌ Choline [cytosol] + H+ [cytosol]. Choline transport via proton symport, encoded by NQ487_RS27220 [WP_006771701_1].
- Citrate [extracellular space] + Sodium [extracellular space] → Citrate [cytosol] + Sodium [cytosol]. Citrate transport via sodium symport, encoded by NQ487_RS22410 [WP_006773815_1].
- CO2 [extracellular space] ⇌ CO2 [cytosol]. CO2 transporter via diffusion, spontaneous (no gene).
- Gamma-butyrobetaine [cytosol] + L-Carnitine [extracellular space] → L-Carnitine [cytosol] + Gamma-butyrobetaine [extracellular space]. Carnitine/butyrobetaine antiporter, no gene assigned.
- ATP [cytosol] + H2O [cytosol] + Deoxyribose [extracellular space] → ADP [cytosol] + H+ [cytosol] + Phosphate [cytosol] + Deoxyribose [cytosol]. Deoxyribose transport via ABC system, no gene assigned.
- Ethanolamine [extracellular space] ⇌ Ethanolamine [cytosol]. Ethanolamine transport via diffusion  extracellular, no gene assigned.
- L-Fucose [extracellular space] + H+ [extracellular space] ⇌ L-Fucose [cytosol] + H+ [cytosol]. L-fucose transport via proton symport, no gene assigned.
- Glycine [extracellular space] + H+ [extracellular space] ⇌ Glycine [cytosol] + H+ [cytosol]. Glycine reversible transport via proton symport, encoded by NQ487_RS27200 [WP_006771707_1].
- Guanine [extracellular space] + H+ [extracellular space] → Guanine [cytosol] + H+ [cytosol]. Guanine reversible transport via proton symport, encoded by NQ487_RS07985 [WP_022032892_1].
- H2O [extracellular space] ⇌ H2O [cytosol]. H2O transport via diffusion, spontaneous (no gene).
- Hydrogen sulfide [extracellular space] ⇌ Hydrogen sulfide [cytosol]. H2St, spontaneous (no gene).
- H+ [extracellular space] + Hypoxanthine [extracellular space] → H+ [cytosol] + Hypoxanthine [cytosol]. Hypoxanthine reversible transport via proton symport, encoded by NQ487_RS07985 [WP_022032892_1].
- H+ [extracellular space] + Potassium [extracellular space] → H+ [cytosol] + Potassium [cytosol]. Potassium reversible transport  via proton symport, encoded by NQ487_RS12245 [WP_006776557_1] or (NQ487_RS31350 [WP_006771605_1] and NQ487_RS16910 [WP_022031449_1]).
- ATP [cytosol] + H2O [cytosol] + Maltotetraose [extracellular space] → ADP [cytosol] + H+ [cytosol] + Maltotetraose [cytosol] + Phosphate [cytosol]. Maltotetraose transport via ABC system (EC 3.6.3), encoded by NQ487_RS12040 [WP_006774045_1] and NQ487_RS12045 [WP_006774046_1] and NQ487_RS18835 [WP_039892689_1].
- Sodium [cytosol] + H+ [extracellular space] → H+ [cytosol] + Sodium [extracellular space]. Sodium proton antiporter  HNA is 11, encoded by NQ487_RS13685 [WP_006776766_1].
- Ammonium [extracellular space] ⇌ Ammonium [cytosol]. Ammonia reversible transport, encoded by NQ487_RS16995 [WP_006777127_1] (can also be spontaneous).
- O2 [extracellular space] ⇌ O2 [cytosol]. O2 transport  diffusion, spontaneous (no gene).
- H+ [extracellular space] + (R)-Pantothenate [extracellular space] ⇌ H+ [cytosol] + (R)-Pantothenate [cytosol]. Pantothenate reversible transport via proton symport, no gene assigned.
- Spermidine [cytosol] + H+ [extracellular space] → H+ [cytosol] + Spermidine [extracellular space]. Spermidine transport out via proton antiport, no gene assigned.
- H+ [extracellular space] + Succinate [extracellular space] ⇌ H+ [cytosol] + Succinate [cytosol]. Succinate transport via proton symport, encoded by NQ487_RS28670 [WP_006771261_1].
- H+ [extracellular space] + Thiamin [extracellular space] → H+ [cytosol] + Thiamin [cytosol]. Thiamine transport in via proton symport, no gene assigned.
- Uracil [extracellular space] ⇌ Uracil [cytosol]. Uracil transport via facilated diffusion, encoded by WP_006775978.1.
- Ornithine [extracellular space] ⇌ Ornithine [cytosol]. Ornithine transport via diffusion, encoded by NQ487_RS30315 [WP_006773316_1].
- Ornithine [cytosol] + Putrescine [extracellular space] ⇌ Putrescine [cytosol] + Ornithine [extracellular space]. Putrescine/ornithine antiporter, no gene assigned.